The Consensus Genome-Scale Metabolic Model of Yeast (hongzhonglu/digital_cell_course): Tyrosine metabolism
Organism: Saccharomyces cerevisiae S288C
9 reactions and 7 genes.

1. aldehyde dehydrogenase (tryptophol, NAD), EC 1.1.1.-, 1.1.1.1, 1.1.1.284
   H+ + indol-3-ylacetaldehyde + NADH => NAD + tryptophol  (cytoplasm)
   Genes: ADH5 or SFA1 or ADH1
   Evidence: PMID 12702265

2. aldehyde dehydrogenase (tryptophol, NAD), EC 1.1.1.1
   H+ + indol-3-ylacetaldehyde + NADH => NAD + tryptophol  (mitochondrion)
   Genes: ADH4 or ADH3
   Evidence: PMID 12499363

3. tyrosine transaminase, EC 2.6.1.39, 2.6.1.57
   3-(4-hydroxyphenyl)pyruvate + L-glutamate <=> 2-oxoglutarate + L-tyrosine  (cytoplasm)
   Genes: ARO8
   Evidence: PMID 9491082, 9491083

4. tyrosine transaminase, EC 2.6.1.1
   3-(4-hydroxyphenyl)pyruvate + L-glutamate => 2-oxoglutarate + L-tyrosine  (peroxisome)
   Genes: AAT2

5. acid phosphatase / phosphotransferase
   H2O + O(4)-phospho-L-tyrosine => L-tyrosine + phosphate  (cytoplasm)
   Note: added after the Biolog update (PR #149); rhea:30863;O(4)-phospho-L-tyrosine_P Source

6. 4-Hydroxyphenylpyruvate:oxygen oxidoreductase (hydroxylating,decarboxylating), EC 1.13.11.27
   3-(4-hydroxyphenyl)pyruvate + oxygen => CO2 + homogentisate  (cytoplasm)
   Note: added after the Biolog update (PR #149); rhea:16189;L-tyrosine_N Source

7. Homogentisate:oxygen 1,2-oxidoreductase (decyclizing), EC 1.13.11.5
   oxygen + homogentisate => H+ + 4-maleylacetoacetate  (cytoplasm)
   Note: added after the Biolog update (PR #149); rhea:15449;L-tyrosine_N Source

8. 4-Maleylacetoacetate cis-trans-isomerase, EC 5.2.1.2
   4-maleylacetoacetate => 4-fumarylacetoacetate  (cytoplasm)
   Note: added after the Biolog update (PR #149); rhea:14817;L-tyrosine_N Source

9. 4-fumarylacetoacetate fumarylhydrolase, EC 3.7.1.2
   H2O + 4-fumarylacetoacetate => fumarate + H+ + acetoacetate  (cytoplasm)
   Note: added after the Biolog update (PR #149); rhea:10244;L-tyrosine_N Source

Genes: ADH5, SFA1, ADH1, ADH4, ADH3, ARO8, AAT2